Xylene degradation in an organism or community that the file does not name
Subsystem of Geobacillus thermoglucosidasius genome-scale model (biosustain/p-thermo), a genome-scale metabolic model of an organism or community that the file does not name. It holds 3 reactions and 9 genes.

- H2O + 2-Oxopent-4-enoate ⇌ 4-Hydroxy-2-oxopentanoate in the cytosol. R02601 (EC 4.2.1.80), encoded by Gthg04764.
- 4-Hydroxy-2-oxopentanoate ⇌ Pyruvic acid + Acetaldehyde in the cytosol. R00750 (EC 4.1.3.39), encoded by Gthg04766 or Gthg01718 or Gthg02109.
- Acetaldehyde + CoA-SH + Nadide ⇌ Reduced nicotinamide adenine dinucleotide + Acetyl-CoA + H+ in the cytosol. R00228 (EC 1.2.1.10), encoded by Gthg04765 or Gthg04017 or Gthg01719 or Gthg00116 or Gthg02110.